One subsystem of Phycisphaera-mikurensis (paromita98/RECONSTRUCTION-OF-GENOME-SCALE-METABOLIC-MODEL), a genome-scale metabolic model of Phycisphaera mikurensis: 4 reactions.

1. 3alpha-Hydroxy-5beta-cholanate:NAD+ oxidoreductase, EC 1.1.1.52
   NAD + Lithocholate <-> H+ + NADH + 3-Oxo-5beta-cholanate  (cytosol)

2. 3,7,12-trioxo-5beta-cholanate dehydrogenase, EC 1.1.1.52
   NAD + Cholate <-> H+ + NADH + (5beta,7alpha,12alpha)-7,12-dihydroxy-3-oxocholan-24-oate  (cytosol)

3. 3alpha-hydroxycholanate dehydrogenase (NAD+) utilizing DCA
   NAD + Deoxycholate <-> H+ + NADH + (5beta,12alpha)-12-hydroxy-3-oxocholan-24-oate  (cytosol)

4. 3-alpha hydroxysteroid dehydrogenase, NAD+ dependent, EC 1.1.1.52
   NAD [cytosol] + Cholate [extracellular space] <-> H+ [cytosol] + NADH [cytosol] + (5beta,7alpha,12alpha)-7,12-dihydroxy-3-oxocholan-24-oate [extracellular space]

Subsystem: bile acid 7beta-dehydroxylation